210.8698 (emmamglass/PATHGENN): D-Glutamine and D-glutamate metabolism
Organism: Helicobacter pylori
3 reactions and 3 genes.
The model file names no subsystems; reactions are grouped by the subsystem or pathway that their identifiers have in BiGG, VMH, KEGG or MetaCyc, so a group may be only a fragment of its pathway.
Identifiers like hpn:HPIN_04135 are KEGG genes, often of other species, which seem to stand in for this genome's matching genes.

reaction | equation | compartment | EC | gene rule | PMID
rxn00193_c: Glutamate Racemase | L-Glutamate ⇌ D-Glutamate | cytosol | 5.1.1.3 | hpn:HPIN_04135 | -
rxn02008_c: UDP-N-acetylmuramoyl-L-alanine:D-glutamate ligase(ADP-forming) | UDP-N-acetylmuramoyl-L-alanine + ATP + D-Glutamate → UDP-N-acetylmuramoyl-L-alanyl-D-glutamate + ADP + Phosphate + H+ | cytosol | 6.3.2.9 | hpg:HPG27_454 | -
rxn02286_c: UDP-N-acetylmuramate:L-alanine ligase (ADP-forming) | ATP + L-Alanine + UDP-MurNAc → ADP + Phosphate + H+ + UDP-N-acetylmuramoyl-L-alanine | cytosol | 6.3.2.8 | hpyc:HPOKI112_03930 | -